One subsystem of Recon4_BRCA (SysBioChalmers/EnzymeConstrained_humanModels), a genome-scale metabolic model of Homo sapiens: 12 reactions and 6 genes.

1. Stearoyl Coenzyme A 9-Desaturase, EC 1.14.19.1
   H+ + myristoyl-CoA + NADPH + O2 -> (9E)-tetradecenoyl-CoA + 2 H2O + NADP+  (cytosol)
   Genes: SCD or SCD5

2. Stearoyl Coenzyme A 9-Desaturase, EC 1.14.19.1
   H+ + myristoyl-CoA + NADPH + O2 -> (7Z)-tetradecenoyl-CoA + 2 H2O + NADP+  (cytosol)
   Genes: SCD or SCD5

3. Stearoyl Coenzyme A 9-Desaturase, EC 1.14.19.1
   H+ + myristoyl-CoA + NADPH + O2 -> 5-tetradecenoyl-CoA + 2 H2O + NADP+  (cytosol)
   Genes: SCD or SCD5

4. HMR_2286, EC 1.14.19.1
   H+ + NADPH + O2 + palmitoyl-CoA -> 2 H2O + NADP+ + palmitoleoyl-CoA  (cytosol)
   Genes: SCD or SCD5

5. Stearoyl Coenzyme A 9-Desaturase, EC 1.14.19.1
   H+ + NADPH + O2 + palmitoyl-CoA -> 7-hexadecenoyl-CoA + 2 H2O + NADP+  (cytosol)
   Genes: SCD or SCD5

6. Stearoyl Coenzyme A 9-Desaturase, EC 1.14.19.1
   H+ + NADPH + O2 + stearoyl-CoA -> (13Z)-octadecenoyl-CoA + 2 H2O + NADP+  (cytosol)
   Genes: SCD or SCD5

7. Stearoyl Coenzyme A 9-Desaturase, EC 1.14.19.1
   H+ + NADPH + O2 + stearoyl-CoA -> cis-vaccenoyl-CoA + 2 H2O + NADP+  (cytosol)
   Genes: SCD or SCD5

8. HMR_2294, EC 1.14.19.1
   H+ + NADPH + O2 + stearoyl-CoA -> 2 H2O + NADP+ + oleoyl-CoA  (cytosol)
   Genes: SCD or SCD5 or FADS6

9. HMR 2359, EC 1.14.19.-
   H+ + NADPH + O2 + oleoyl-CoA -> (6Z,9Z)-octadecadienoyl-CoA + 2 H2O + NADP+  (cytosol)
   Genes: FADS2 or FADS1 or FADS3

10. Stearoyl Coenzyme A 9-Desaturase, EC 1.14.19.1
   H+ + NADPH + O2 + stearoyl-CoA -> (9E)-octadecenoyl-CoA + 2 H2O + NADP+  (cytosol)
   Genes: SCD or SCD5

11. Stearoyl Coenzyme A 9-Desaturase, EC 1.14.19.1
   H+ + NADPH + O2 + stearoyl-CoA -> (7Z)-octadecenoyl-CoA + 2 H2O + NADP+  (cytosol)
   Genes: SCD or SCD5

12. HMR 2365, EC 1.14.19.-
   (8Z,11Z)-eicosadienoyl-CoA + H+ + NADPH + O2 -> (5Z,8Z,11Z)-eicosatrienoyl-CoA + 2 H2O + NADP+  (cytosol)
   Genes: FADS2 or FADS1 or FADS3

Genes: SCD, SCD5, FADS6, FADS2, FADS1, FADS3

Subsystem: Fatty acid desaturation (even-chain)